Pathway: Nicotinate and nicotinamide metabolism - Corynebacterium diphtheriae HC02
KEGG pathway cde00760
Organism: Corynebacterium diphtheriae HC02 (Prokaryotes > Bacteria > Actinomycetota > Corynebacterium)
Derived from the reference map by orthology, which does not show that the pathway is active here.
Class: Metabolism > Metabolism of cofactors and vitamins

NAD biosynthesis, aspartate => quinolinate => NAD (module M00115, complete in this genome)
(1) L-Aspartate => Iminoaspartate. L-Aspartate + Oxygen <=> Iminoaspartate + Hydrogen peroxide (R00481, EC 1.4.3.16). Catalysed by L-aspartate oxidase: nadB (CDHC02_2118).
(2) Iminoaspartate => Quinolinate. Quinolinate + 2 H2O + Orthophosphate <=> Iminoaspartate + Glycerone phosphate (R04292, EC 2.5.1.72). Catalysed by quinolinate synthase: nadA (CDHC02_2117).
(3) Quinolinate => Nicotinate D-ribonucleotide. Nicotinate D-ribonucleotide + Diphosphate + CO2 <=> Quinolinate + 5-Phospho-alpha-D-ribose 1-diphosphate (R03348, EC 2.4.2.19). Catalysed by nicotinate-nucleotide pyrophosphorylase (carboxylating): nadC (CDHC02_2119).
(4) Nicotinate D-ribonucleotide <=> Deamino-NAD+. ATP + Nicotinate D-ribonucleotide <=> Diphosphate + Deamino-NAD+ (R03005, EC 2.7.7.18). Catalysed by nicotinate-nucleotide adenylyltransferase: nadD (CDHC02_1693).
(5) Deamino-NAD+ => NAD+. ATP + Deamino-NAD+ + Ammonia <=> AMP + Diphosphate + NAD+ (R00189, EC 6.3.1.5). Catalysed by NAD+ synthase: nadE (CDHC02_1778).

Further reactions
  Succinate semialdehyde => Succinate. Succinate semialdehyde + NAD+ + H2O <=> Succinate + NADH + H+ (R00713, EC 1.2.1.16). Catalysed by succinate-semialdehyde dehydrogenase / glutarate-semialdehyde dehydrogenase: CDHC02_0747, CDHC02_2196.
  Succinate semialdehyde => Succinate. Succinate semialdehyde + NADP+ + H2O <=> Succinate + NADPH + H+ (R00714, EC 1.2.1.16, 1.2.1.79). Catalysed by succinate-semialdehyde dehydrogenase / glutarate-semialdehyde dehydrogenase: CDHC02_0747, CDHC02_2196.
  Nicotinate D-ribonucleotide <=> Nicotinate. Nicotinate D-ribonucleotide + Diphosphate + ADP + Orthophosphate <=> Nicotinate + 5-Phospho-alpha-D-ribose 1-diphosphate + ATP + H2O + H+ (R01724, EC 6.3.4.21). Catalysed by nicotinate phosphoribosyltransferase: CDHC02_1763.
  Nicotinate D-ribonucleotide => Nicotinate D-ribonucleoside. Nicotinate D-ribonucleotide + H2O <=> Nicotinate D-ribonucleoside + Orthophosphate (R03346, EC 3.1.3.5). Catalysed by 5'-nucleotidase: CDHC02_1563.
  Nicotinate D-ribonucleoside <=> Nicotinate. Nicotinate D-ribonucleoside + Orthophosphate <=> Nicotinate + alpha-D-Ribose 1-phosphate + H+ (R02295, EC 2.4.2.1). Catalysed by purine-nucleoside phosphorylase: deoD (CDHC02_0224).
  Deamino-NAD+ => Nicotinate D-ribonucleotide. Deamino-NAD+ + H2O <=> AMP + Nicotinate D-ribonucleotide (R03004, EC 3.6.1.22). Catalysed by NAD+ diphosphatase: CDHC02_0664.
  Nicotinamide => Nicotinate. Nicotinamide + H2O <=> Nicotinate + Ammonia (R01268, EC 3.5.1.19). Catalysed by nicotinamidase/pyrazinamidase: CDHC02_1745.
  NAD+ => Nicotinamide D-ribonucleotide. NAD+ + H2O <=> AMP + Nicotinamide D-ribonucleotide (R00103, EC 3.6.1.22). Catalysed by NAD+ diphosphatase: CDHC02_0664.
  Nicotinamide D-ribonucleotide <=> NAD+. ATP + Nicotinamide D-ribonucleotide <=> Diphosphate + NAD+ (R00137, EC 2.7.7.18). Catalysed by nicotinate-nucleotide adenylyltransferase: nadD.
  NAD+ => NADP+. ATP + NAD+ <=> ADP + NADP+ (R00104, EC 2.7.1.23). Catalysed by NAD+ kinase: ppnK (CDHC02_1091).
  Nicotinamide D-ribonucleotide => Nicotinate D-ribonucleotide. Nicotinamide D-ribonucleotide + H2O <=> Nicotinate D-ribonucleotide + Ammonia (R02322, EC 3.5.1.42). Catalysed by nicotinamide-nucleotide amidase: cinA (CDHC02_1355).
  Nicotinamide D-ribonucleotide => Nicotinamide-beta-riboside. Nicotinamide D-ribonucleotide + H2O <=> Nicotinamide-beta-riboside + Orthophosphate (R02323, EC 3.1.3.5). Catalysed by 5'-nucleotidase: CDHC02_1563.
  Nicotinamide-beta-riboside <=> Nicotinamide. Nicotinamide-beta-riboside + Orthophosphate <=> Nicotinamide + alpha-D-Ribose 1-phosphate (R02294, EC 2.4.2.1). Catalysed by purine-nucleoside phosphorylase: deoD.

Modules complete in this genome
  NAD biosynthesis, aspartate => quinolinate => NAD (M00115)
